Transport, thylakoid lumen in Chlamydomonas reinhardtii
Subsystem of Model Exported from COBRA Toolbox (arendma/COMMIT), a genome-scale metabolic model of Chlamydomonas reinhardtii. It holds 18 reactions and 3 genes.

- alpha-Carotene [chloroplast] <=> alpha-Carotene [thylakoid Lumen]. alpha-carotene transport, no gene assigned.
- beta-Carotene [thylakoid Lumen] <=> beta-Carotene [chloroplast]. beta carotene transport (Thylakoid Lumen), no gene assigned.
- Chlorophyll a [chloroplast] <=> Chlorophyll a [thylakoid Lumen]. chlorophyll a transport, lumen, no gene assigned.
- Chlorophyllide b [chloroplast] <=> Chlorophyllide b [thylakoid Lumen]. chlorophyllide b transport, lumen, no gene assigned.
- gamma-Carotene [chloroplast] <=> gamma-Carotene [thylakoid Lumen]. gamma-carotene transport, no gene assigned.
- Geranylgeranyl diphosphate [chloroplast] <=> Geranylgeranyl diphosphate [thylakoid Lumen]. Geranylgeranyl diphosphate transport via diffusion, thylakoid lumen, no gene assigned.
- Oxidized glutathione [chloroplast] <=> Oxidized glutathione [thylakoid Lumen]. oxidized glutathione transport via diffusion, lumen, no gene assigned.
- Reduced glutathione [chloroplast] <=> Reduced glutathione [thylakoid Lumen]. reduced glutathione transport via diffusion, lumen, no gene assigned.
- H2O [thylakoid Lumen] <=> H2O [chloroplast]. H2O transport by passive diffusion, Thylakoid Lumen, encoded by Cre12.g549300.t1.2 or Cre17.g711250.t1.2.
- Magnesium [chloroplast] <=> Magnesium [thylakoid Lumen]. Divalent cation (Mg2+) transport system, thylakoid, encoded by Cre13.g564650.t1.1.
- NADPH [chloroplast] <=> NADPH [thylakoid Lumen]. NADPH transport  by free diffusion, Thylakoid Lumen, no gene assigned.
- NADP+ [chloroplast] <=> NADP+ [thylakoid Lumen]. NADP transport  by free diffusion, Thylakoid Lumen, no gene assigned.
- O2 [chloroplast] <=> O2 [thylakoid Lumen]. O2 transport (diffusion), Thylakoid Lumen, no gene assigned.
- Phytyl diphosphate [chloroplast] <=> Phytyl diphosphate [thylakoid Lumen]. Isopentenyl diphosphate transport via diffusion, thylakoid lumen, no gene assigned.
- Diphosphate [chloroplast] <=> Diphosphate [thylakoid Lumen]. Diphosphate transport via diffusion, thylakoid lumen, no gene assigned.
- Ascorbate [chloroplast] <=> Ascorbate [thylakoid Lumen]. Ascorbate transport, Thylakoid Lumen, no gene assigned.
- ATP [chloroplast] + Chlorophyllide a [thylakoid Lumen] + H2O [chloroplast] => ADP [chloroplast] + Chlorophyllide a [chloroplast] + H+ [chloroplast] + Phosphate [chloroplast]. chlorophyllide a transport via ABC system, thylakoid lumen, no gene assigned.
- ATP [chloroplast] + Chlorophyllide a [chloroplast] + H2O [chloroplast] => ADP [chloroplast] + Chlorophyllide a [thylakoid Lumen] + H+ [chloroplast] + Phosphate [chloroplast]. chlorophyllide a transport via ABC system, thylakoid lumen, no gene assigned.